EMBL GEMs Blautia hansenii DSM 20583: Alternate Carbon Metabolism
Organism: Blautia hansenii DSM 20583
76 reactions and 62 genes.
The model file names no subsystems; reactions are grouped by the subsystem or pathway that their identifiers have in BiGG, VMH, KEGG or MetaCyc, so a group may be only a fragment of its pathway.

1. S-Propane-1,2-diol facilitated transport
   (S)-Propane-1,2-diol [extracellular space] <=> (S)-Propane-1,2-diol [cytosol]

2. Lacaldehyde reductase (S-propane-1,2-diol forming), EC 1.1.1.77
   H+ + L-Lactaldehyde + Nicotinamide adenine dinucleotide - reduced <=> (S)-Propane-1,2-diol + Nicotinamide adenine dinucleotide  (cytosol)
   Genes: CGC63_RS11055 [WP_003019729_1]

3. 5-dehydro-D-gluconate reductase, EC 1.1.1.69
   5-Dehydro-D-gluconate + H+ + Nicotinamide adenine dinucleotide phosphate - reduced <=> D-Gluconate + Nicotinamide adenine dinucleotide phosphate  (cytosol)
   Genes: CGC63_RS02140 [WP_004221375_1]

4. N-Acetylneuraminate lyase, EC 4.1.3.3
   N-Acetylneuraminate => N-Acetyl-D-mannosamine + Pyruvate  (cytosol)
   Genes: CGC63_RS00215 [WP_003021720_1]

5. N-acetyl-D-mannosamine kinase, EC 2.7.1.60
   N-Acetyl-D-mannosamine + ATP => N-Acetyl-D-mannosamine 6-phosphate + ADP + H+  (cytosol)
   Genes: hprK [WP_004220736_1]

6. N-acetylmannosamine 6-phosphate epimerase, EC 5.1.3.9
   N-Acetyl-D-mannosamine 6-phosphate <=> N-Acetyl-D-glucosamine 6-phosphate  (cytosol)
   Genes: CGC63_RS00210 [WP_003021723_1]

7. N-acetylglucosamine-6-phosphate deacetylase, EC 3.5.1.25
   N-Acetyl-D-glucosamine 6-phosphate + H2O => Acetate + D-Glucosamine 6-phosphate  (cytosol)
   Genes: nagA [WP_003021748_1]

8. Glucosamine-6-phosphate deaminase, EC 3.5.99.6
   D-Glucosamine 6-phosphate + H2O => D-Fructose 6-phosphate + Ammonium  (cytosol)
   Genes: nagB [WP_004220775_1] or CGC63_RS04480 [WP_004223421_1]

9. D-fructose 6-phosphate phosphatase
   D-Fructose 6-phosphate + H2O => D-Fructose + Phosphate  (cytosol)
   Genes: CGC63_RS11065 [WP_009246371_1]

10. Hexokinase (D-fructose:ATP), EC 2.7.1.4
   ATP + D-Fructose => ADP + D-Fructose 6-phosphate + H+  (cytosol)
   Genes: CGC63_RS15005 [WP_003021924_1] or WP_003021929.1

11. Mannose-6-phosphate isomerase, EC 5.3.1.8
   D-Mannose 6-phosphate <=> D-Fructose 6-phosphate  (cytosol)
   Genes: CGC63_RS14945 [WP_003021957_1]

12. Methylisocitrate lyase, EC 4.1.3.30
   Methylisocitrate <=> Pyruvate + Succinate  (cytosol)

13. Adenosine hydrolase, EC 3.2.2.8
   Adenosine + H2O => Adenine + D-Ribose  (cytosol)
   Genes: CGC63_RS02060 [WP_004221413_1]

14. Ribokinase, EC 2.7.1.15
   ATP + D-Ribose => ADP + H+ + Alpha-D-Ribose 5-phosphate  (cytosol)
   Genes: CGC63_RS08860 [WP_003020985_1] or rbsK [WP_081445586_1]

15. Phosphopentomutase, EC 5.4.2, 5.4.2.2, 5.4.2.7
   Alpha-D-Ribose 1-phosphate <=> Alpha-D-Ribose 5-phosphate  (cytosol)
   Genes: CGC63_RS14010 [WP_039925027_1]

16. Ribose 5-phosphate phosphatase
   H2O + Alpha-D-Ribose 5-phosphate => Phosphate + D-Ribose  (cytosol)
   Genes: CGC63_RS11065 [WP_009246371_1]

17. Alcohol dehydrogenase (glycerol), EC 1.1.1.72
   D-Glyceraldehyde + H+ + Nicotinamide adenine dinucleotide - reduced <=> Glycerol + Nicotinamide adenine dinucleotide  (cytosol)

18. Glycerol kinase, EC 2.7.1.30
   ATP + Glycerol => ADP + Glycerol 3-phosphate + H+  (cytosol)
   Genes: glpK [WP_040351174_1]

19. Glycerol-3-phosphate dehydrogenase (NADP), EC 1.1.1.94
   Glycerol 3-phosphate + Nicotinamide adenine dinucleotide phosphate <=> Dihydroxyacetone phosphate + H+ + Nicotinamide adenine dinucleotide phosphate - reduced  (cytosol)
   Genes: CGC63_RS08025 [WP_003021373_1]

20. Tagatose-bisphosphate aldolase, EC 4.1.2.40
   D-Tagatose 1,6-biphosphate <=> Dihydroxyacetone phosphate + Glyceraldehyde 3-phosphate  (cytosol)

21. Glycerol-3-phosphatase, EC 3.1.3.21
   Glycerol 3-phosphate + H2O => Glycerol + Phosphate  (cytosol)
   Genes: CGC63_RS11065 [WP_009246371_1]

22. Alcohol dehydrogenase (butanol), EC 1.1.1, 1.1.1.-
   Nicotinamide adenine dinucleotide + Butanol <=> Butanal + H+ + Nicotinamide adenine dinucleotide - reduced  (cytosol)

23. Altronate hydrolase, EC 4.2.1.7
   D-Altronate => 2-Dehydro-3-deoxy-D-gluconate + H2O  (cytosol)

24. 2-dehydro-3-deoxygluconokinase, EC 2.7.1.45
   2-Dehydro-3-deoxy-D-gluconate + ATP => 2-Dehydro-3-deoxy-D-gluconate 6-phosphate + ADP + H+  (cytosol)
   Genes: CGC63_RS05495 [WP_004222808_1]

25. L-fucose isomerase, EC 5.3.1.3
   D Arabinose <=> D-Ribulose  (cytosol)
   Genes: WP_004221829.1

26. 3,5-cyclic-nucleotide phosphodiesterase
   H2O + Cyclic diguanosine monophosphate => H+ + 5-Phosphoguanylyl(3->5)guanosine  (cytosol)
   Genes: CGC63_RS15065 [WP_003021898_1] or CGC63_RS12490 [WP_003022670_1] or CGC63_RS03010 [WP_004220922_1] or WP_081445606.1

27. Cytidine hydrolase, EC 3.2.2.8
   Cytidine + H2O => Cytosine + D-Ribose  (cytosol)
   Genes: CGC63_RS02060 [WP_004221413_1]

28. Deoxyribokinase, EC 2.7.1.15
   ATP + Deoxyribose => 2-Deoxy-D-ribose 5-phosphate + ADP + H+  (cytosol)
   Genes: CGC63_RS08860 [WP_003020985_1]

29. Deoxyribose-phosphate aldolase, EC 4.1.2.4
   2-Deoxy-D-ribose 5-phosphate => Acetaldehyde + Glyceraldehyde 3-phosphate  (cytosol)
   Genes: WP_004220522.1

30. Aldehyde dehydrogenase (acetaldehyde, NAD), EC 1.2.1.5
   Acetaldehyde + H2O + Nicotinamide adenine dinucleotide => Acetate + 2 H+ + Nicotinamide adenine dinucleotide - reduced  (cytosol)
   Genes: CGC63_RS11055 [WP_003019729_1]

31. Phosphopentomutase 2 (deoxyribose), EC 5.4.2.7
   2-Deoxy-D-ribose 1-phosphate <=> 2-Deoxy-D-ribose 5-phosphate  (cytosol)
   Genes: CGC63_RS14010 [WP_039925027_1]

32. Beta-fructofuranosidase, EC 3.2.1.26
   H2O + Sucrose 6-phosphate => D-Fructose + D-Glucose 6-phosphate  (cytosol)
   Genes: CGC63_RS07880 [WP_003021484_1] or CGC63_RS15010 [WP_003021921_1] or CGC63_RS02560 [WP_004221148_1]

33. Phosphoglucomutase, EC 5.4.2.5
   D-Glucose 1-phosphate <=> D-Glucose 6-phosphate  (cytosol)
   Genes: CGC63_RS08700 [WP_003021058_1] or CGC63_RS12170 [WP_003022556_1] or glmM [WP_004223087_1] or gpmI [WP_009246311_1]

34. Alpha,alpha-trehalose-phosphate synthase (UDP-forming), EC 2.4.1.15
   D-Glucose 6-phosphate + UDPglucose => H+ + Alpha,alpha'-Trehalose 6-phosphate + UDP  (cytosol)

35. Trehalose-6-phosphate hydrolase, EC 3.2.1.93
   H2O + Alpha,alpha'-Trehalose 6-phosphate => D-Glucose 6-phosphate + D-Glucose  (cytosol)
   Genes: CGC63_RS12345 [WP_003022617_1]

36. Fructose-1-phosphate kinase, EC 2.7.1.56
   ATP + D-Fructose 1-phosphate => ADP + D-Fructose 1,6-bisphosphate + H+  (cytosol)
   Genes: pfkB [WP_003021030_1]

37. A-galactosidase (melibiose), EC 3.2.1.22
   H2O + Melibiose => D-Galactose + D-Glucose  (cytosol)
   Genes: CGC63_RS11090 [WP_003019715_1] or CGC63_RS02710 [WP_004221059_1] or CGC63_RS02520 [WP_004221165_1]

38. Galactokinase, EC 2.7.1.6
   ATP + D-Galactose <=> ADP + Alpha-D-Galactose 1-phosphate + H+  (cytosol)
   Genes: CGC63_RS08365 [WP_003021194_1] or CGC63_RS13945 [WP_004220507_1]

39. Galactitol-1-phosphate dehydrogenase, EC 1.1.1.251, 1.1.1.
   Galactitol 1-phosphate + Nicotinamide adenine dinucleotide <=> H+ + Nicotinamide adenine dinucleotide - reduced + D-Tagatose 6-phosphate  (cytosol)

40. Phosphofructokinase, EC 2.7.1.56
   ATP + D-Tagatose 6-phosphate => ADP + H+ + D-Tagatose 1,6-biphosphate  (cytosol)
   Genes: CGC63_RS05010 [WP_004223089_1] or pfkA [WP_022238974_1]

41. Glucuronate isomerase (D-glucuronate), EC 5.3.1.12
   D-Glucuronate <=> D-Fructuronate  (cytosol)
   Genes: uxaC [WP_004222653_1]

42. Mannonate oxidoreductase, EC 1.1.1.57
   D-Mannonate + Nicotinamide adenine dinucleotide <=> D-Fructuronate + H+ + Nicotinamide adenine dinucleotide - reduced  (cytosol)
   Genes: CGC63_RS11465 [WP_003019538_1]

43. Glucuronate isomerase (D-galacturonate), EC 5.3.1.12
   D-Galacturonate <=> D-Tagaturonate  (cytosol)
   Genes: uxaC [WP_004222653_1]

44. Tagaturonate reductase, EC 1.1.1.58
   D-Altronate + Nicotinamide adenine dinucleotide <=> H+ + Nicotinamide adenine dinucleotide - reduced + D-Tagaturonate  (cytosol)

45. Hydroxypyruvate reductase (NADH), EC 1.1.1.81
   H+ + Hydroxypyruvate + Nicotinamide adenine dinucleotide - reduced => (R)-Glycerate + Nicotinamide adenine dinucleotide  (cytosol)
   Genes: CGC63_RS15540 [WP_003019837_1] or CGC63_RS08740 [WP_009246243_1]

46. Ketoinositol reductase
   Myo-Inositol + Nicotinamide adenine dinucleotide phosphate <=> H+ + Nicotinamide adenine dinucleotide phosphate - reduced + 2-Inosose  (cytosol)

47. B-galactosidase, EC 3.2.1.23
   H2O + Lactose => D-Galactose + D-Glucose  (cytosol)
   Genes: lacZ [WP_003021798_1] or CGC63_RS01510 [WP_004223561_1]

48. B-galactosidase, EC 3.2.1.23
   H2O + Lactose => D-Galactose + D-Glucose  (periplasm)

49. Lactaldehyde dehydrogenase, EC 1.2.1.22
   H2O + L-Lactaldehyde + Nicotinamide adenine dinucleotide => 2 H+ + L-Lactate + Nicotinamide adenine dinucleotide - reduced  (cytosol)

50. D-mannonate hydrolyase, EC 4.2.1.8
   D-Mannonate => 2-Dehydro-3-deoxy-D-gluconate + H2O  (cytosol)
   Genes: uxuA [WP_003019540_1]

51. Maltose trehalose isomerase, EC 5.4.99.16
   Trehalose <=> Maltose  (cytosol)
   Genes: CGC63_RS15000 [WP_003021927_1]

52. Amylomaltase (maltotriose), EC 2.4.1.25
   Maltose + Maltotriose => D-Glucose + Maltotetraose  (cytosol)
   Genes: malQ [WP_004223924_1]

53. Amylomaltase (maltotetraose), EC 2.4.1.25
   Maltose + Maltotetraose => D-Glucose + Maltopentaose  (cytosol)
   Genes: malQ [WP_004223924_1]

54. Amylomaltase (maltopentaose), EC 2.4.1.25
   Maltose + Maltopentaose => D-Glucose + Maltohexaose  (cytosol)
   Genes: malQ [WP_004223924_1]

55. Amylomaltase (maltohexaose), EC 2.4.1.25
   Maltose + Maltohexaose => D-Glucose + Maltoheptaose  (cytosol)
   Genes: malQ [WP_004223924_1]

56. Maltodextrin glucosidase (maltoheptaose), EC 3.2.1.20
   H2O + Maltoheptaose => D-Glucose + Maltohexaose  (cytosol)
   Genes: CGC63_RS11090 [WP_003019715_1] or CGC63_RS12345 [WP_003022617_1] or CGC63_RS02710 [WP_004221059_1]

57. Maltodextrin glucosidase (maltohexaose), EC 3.2.1.20
   H2O + Maltohexaose => D-Glucose + Maltopentaose  (cytosol)
   Genes: CGC63_RS11090 [WP_003019715_1] or CGC63_RS12345 [WP_003022617_1] or CGC63_RS02710 [WP_004221059_1]

58. Maltodextrin glucosidase (maltopentaose), EC 3.2.1.74
   H2O + Maltopentaose => D-Glucose + Maltotetraose  (cytosol)
   Genes: CGC63_RS11090 [WP_003019715_1] or CGC63_RS12345 [WP_003022617_1] or CGC63_RS02710 [WP_004221059_1]

59. Maltodextrin glucosidase (maltotetraose)
   H2O + Maltotetraose => D-Glucose + Maltotriose  (cytosol)
   Genes: CGC63_RS11090 [WP_003019715_1] or CGC63_RS12345 [WP_003022617_1] or CGC63_RS02710 [WP_004221059_1] or WP_040351185.1

60. Maltodextrin glucosidase (maltotriose), EC 3.2.1.20
   H2O + Maltotriose => D-Glucose + Maltose  (cytosol)
   Genes: CGC63_RS11090 [WP_003019715_1] or CGC63_RS12345 [WP_003022617_1] or CGC63_RS02710 [WP_004221059_1] or WP_040351185.1

61. Maltodextrin phosphorylase (maltopentaose), EC 2.4.1.1
   Maltopentaose + Phosphate <=> D-Glucose 1-phosphate + Maltotetraose  (cytosol)
   Genes: CGC63_RS00860 [WP_004223919_1]

62. Maltodextrin phosphorylase (maltohexaose), EC 2.4.1.1
   Maltohexaose + Phosphate <=> D-Glucose 1-phosphate + Maltopentaose  (cytosol)
   Genes: CGC63_RS00860 [WP_004223919_1]

63. Maltodextrin phosphorylase (maltoheptaose), EC 2.4.1.1
   Maltoheptaose + Phosphate <=> D-Glucose 1-phosphate + Maltohexaose  (cytosol)
   Genes: CGC63_RS00860 [WP_004223919_1]

64. Phosphoglycolate phosphatase, EC 3.1.3.18
   2-Phosphoglycolate + H2O => Glycolate + Phosphate  (cytosol)
   Genes: CGC63_RS08690 [WP_003021062_1] or WP_003021512.1 or CGC63_RS11070 [WP_009246372_1]

65. Phosphomannomutase, EC 5.4.2.8
   D-Mannose 1-phosphate <=> D-Mannose 6-phosphate  (cytosol)
   Genes: CGC63_RS02660 [WP_040351026_1]

66. Mannose 6-phosphate phosphatase
   H2O + D-Mannose 6-phosphate => D-Mannose + Phosphate  (cytosol)
   Genes: CGC63_RS11410 [WP_003019559_1] or CGC63_RS11065 [WP_009246371_1]

67. Hexokinase (D-mannose:ATP), EC 2.7.1.7
   ATP + D-Mannose => ADP + H+ + D-Mannose 6-phosphate  (cytosol)

68. Pyruvate synthase
   2-Oxobutanoate + Coenzyme A + Ferredoxin (oxidized form 4:2) <=> CO2 + H+ + Propanoyl-CoA + Ferredoxin (reduced form 4:2)  (cytosol)

69. 2-methylcitrate synthase, EC 2.3.3.5
   H2O + Oxaloacetate + Propanoyl-CoA => 2-Methylcitrate + Coenzyme A + H+  (cytosol)
   Genes: CGC63_RS11650 [WP_003019461_1]

70. Phosphate acetyltransferase, EC 2.3.1.8
   Phosphate + Propanoyl-CoA => Coenzyme A + Propanoyl phosphate  (cytosol)

71. Propionate kinase, EC 2.7.2.15
   ADP + Propanoyl phosphate <=> ATP + Propionate (n-C3:0)  (cytosol)
   Genes: CGC63_RS08320 [WP_003021213_1]

72. Sucrose hydrolyzing enzyme, EC 3.2.1.48
   H2O + Sucrose => D-Fructose + D-Glucose  (cytosol)
   Genes: CGC63_RS07880 [WP_003021484_1] or CGC63_RS15010 [WP_003021921_1] or CGC63_RS12345 [WP_003022617_1] or CGC63_RS02560 [WP_004221148_1]

73. UDPglucose 4-epimerase, EC 5.1.3.2
   UDPglucose <=> UDPgalactose  (cytosol)
   Genes: galE [WP_004220743_1] or CGC63_RS04545 [WP_081445608_1]

74. Uridine hydrolase, EC 3.2.2.3
   H2O + Uridine => D-Ribose + Uracil  (cytosol)
   Genes: CGC63_RS02060 [WP_004221413_1]

75. Xylose isomerase, EC 5.3.1.5
   D-Xylose <=> D-Xylulose  (cytosol)

76. Xylulokinase, EC 2.7.1.17
   ATP + D-Xylulose => ADP + H+ + D-Xylulose 5-phosphate  (cytosol)
   Genes: xylB [WP_003023219_1]